A KEGG organism pathway
Organism: Streptomyces sp. CMC78 (Prokaryotes > Bacteria > Actinomycetota > Streptomyces)
Projected from a reference pathway through KEGG orthologs, so not all of it need apply to this organism.
Only part of this genome's gene assignments is listed here.

Genes:
  SCMC78_50610: hypothetical protein [K01197; EC 3.2.1.35]

This pathway is Lysosome - Streptomyces sp. CMC78.
KEGG pathway stcm04142
Class: Cellular Processes > Transport and catabolism
